Model Exported from COBRA Toolbox (emilpaulitz/PCM): Glyoxylate and dicarboxylate metabolism
Organism: an organism or community that the file does not name
13 reactions and 5 genes.

1. hydrogen-peroxide:hydrogen-peroxide oxidoreductase, EC 1.11.1.21, 1.11.1.6
   2 Hydrogen peroxide + 0.447505 prot_standard → 2 H2O, water + O2, oxygen  (chloroplast)
   Note: Imported from aragem model, gpr from Uniprot

2. acetyl-CoA:oxaloacetate C-acetyltransferase (thioester-hydrolysing), EC 2.3.3.1, 2.3.3.3, 2.3.3.5, 2.3.3.16
   H2O, water + [FA0705] CoA 2:0 [Acetyl coenzyme A] + Oxaloacetate + 0.447505 prot_standard → H+, proton + Citrate + CoA  (chloroplast)

3. L-glutamate:ferredoxin oxidoreductase (transaminating), EC 1.4.7.1
   alpha-Ketoglutarate, 2-Oxoglutarate + Glutamine + 2 H+, proton + 2 Reduced ferredoxin + 0.30047 prot_G00594 → 2 Glutamate + 2 Oxidized ferredoxin  (chloroplast)
   Genes: ATSus_1_2G40180

4. L-glutamate:ferredoxin oxidoreductase (transaminating), EC 1.4.7.1
   alpha-Ketoglutarate, 2-Oxoglutarate + Glutamine + 2 H+, proton + 2 Reduced ferredoxin + 0.298901 prot_G01445 → 2 Glutamate + 2 Oxidized ferredoxin  (chloroplast)
   Genes: ATSus_1_5G13010

5. L-glutamate:ferredoxin oxidoreductase (transaminating), EC 1.4.7.1
   alpha-Ketoglutarate, 2-Oxoglutarate + Glutamine + 2 H+, proton + 2 Reduced ferredoxin + 0.409623 prot_G01247 → 2 Glutamate + 2 Oxidized ferredoxin  (chloroplast)
   Genes: ATSus_1_5G52260

6. citrate hydro-lyase (cis-aconitate-forming), EC 4.2.1.3
   Citrate + 4.73255 prot_G00582 → H2O, water + cis-Aconitate  (chloroplast)
   Genes: ATSus_1_2G13760

7. 10-formyltetrahydrofolate amidohydrolase, EC 3.5.1.10
   H2O, water + 10-Formyltetrahydrofolate + 0.447505 prot_standard → Formate + H+, proton + 5,6,7,8-Tetrahydrofolate  (chloroplast)
   Note: Evidence and GPR from Uniprot or BRENDA

8. citrate hydro-lyase (cis-aconitate-forming) (reversible), EC 4.2.1.3
   H2O, water + cis-Aconitate + 4.82356 prot_G00582 → Citrate  (chloroplast)
   Genes: ATSus_1_2G13760

9. isocitrate hydro-lyase (cis-aconitate-forming) (reversible), EC 4.2.1.3
   H2O, water + cis-Aconitate + 4.82356 prot_G00582 → Isocitrate  (chloroplast)
   Genes: ATSus_1_2G13760

10. isocitrate hydro-lyase (cis-aconitate-forming), EC 4.2.1.3
   Isocitrate + 22.8023 prot_G00582 → H2O, water + cis-Aconitate  (chloroplast)
   Genes: ATSus_1_2G13760

11. Acetate:CoA ligase (AMP-forming), EC 6.2.1.1
   Acetate + Adenosine 5-triphosphate + CoA + 0.447505 prot_standard → Adenosine 5-monophosphate + Diphosphate, Pyrophosphate + [FA0705] CoA 2:0 [Acetyl coenzyme A]  (chloroplast)

12. D-glycerate:NAD+ 2-oxidoreductase, EC 1.1.1.26, 1.1.1.29, 1.1.1.81
   NADH + Hydroxypyruvate + 0.447505 prot_standard → Glycerate + NAD+  (chloroplast)
   Note: Imported from aragem model, gpr from Uniprot

13. D-glycerate:NADP+ 2-oxidoreductase, EC 1.1.1.79, 1.1.1.81
   NADPH + Hydroxypyruvate + 0.161457 prot_F4I907 → NADP+ + Glycerate  (chloroplast)
   Genes: At1g17650
   Note: Imported from aragem model, gpr from Uniprot

Genes: ATSus_1_2G40180, ATSus_1_5G13010, ATSus_1_5G52260, ATSus_1_2G13760, At1g17650